One subsystem of 364410.3 (emmamglass/ProbioticsAndWomensHealth), a genome-scale metabolic model of Granulibacter bethesdensis: 9 reactions and 8 genes.
The model file names no subsystems; reactions are grouped by the subsystem or pathway that their identifiers have in BiGG, VMH, KEGG or MetaCyc, so a group may be only a fragment of its pathway.
Gene identifiers with a prefix, such as gbs:GbCGDNIH4_0525, appear to be sequence matches in KEGG and can belong to other species.

reaction | equation | compartment | EC | gene rule | PMID
4-Carboxymuconolactone carboxy-lyase | 4-Carboxymuconolactone + H+ → CO2 + 3-oxoadipate-enol-lactone | cytosol | 4.1.1.44 | gbs:GbCGDNIH4_0525 or gbe:GbCGDNIH1_0956 | -
4-Carboxymethylbut-3-en-4-olide enol-lactonohydrolase | 3-oxoadipate-enol-lactone + H2O ⇌ 3-Oxoadipate + H+ | cytosol | 3.1.1.24 | gbs:GbCGDNIH4_0525 or pfla:Pflav_002440 or mhi:Mhar_0725 | -
Catechol:oxygen 2,3-oxidoreductase(decyclizing) | Catechol + O2 → 2-Hydroxymuconic semialdehyde + H+ | cytosol | 1.13.11.2 | sti:Sthe_2806 | -
2,3-dihydroxybenzenesulfonate 2,3-dioxygenase | 3-Sulfocatechol + H2O + O2 → 2-Hydroxymuconate + 2 H+ + Sulfite | cytosol | 1.13.11.2 | sti:Sthe_2806 | -
4-Hydroxy-4-Methyl-2-Oxoglutarate Pyruvate-Lyase (Pyruvate-Forming) | Parapyruvate ⇌ 2 Pyruvate | cytosol | 4.1.3.17 | lch:Lcho_0718 | -
4-Carboxy-4-Hydroxy-2-Oxoadipate Oxaloacetate-Lyase (Pyruvate-Forming) | 4-Carboxy-4-hydroxy-2-oxoadipate ⇌ Pyruvate + Oxaloacetate | cytosol | 4.1.3.17 | lch:Lcho_0718 | -
benzoate 1,2-dioxygenase | NADH + O2 + H+ + Benzoate → cis-1,2-dihydroxybenzoate + NAD | cytosol | 1.14.12.10 | hoh:Hoch_5279 | -
rxn03898 | NADPH + O2 + H+ + Benzoate → NADP + cis-1,2-dihydroxybenzoate | cytosol | 1.14.12.10 | hoh:Hoch_5279 | -
(S)-3-Hydroxybutanoyl-CoA:NADP+ oxidoreductase | NADPH + H+ + Acetoacetyl-CoA ⇌ NADP + (S)-3-Hydroxybutyryl-CoA | cytosol | 1.1.1.157 | gbh:GbCGDNIH2_2092 | -

Genes: gbs:GbCGDNIH4_0525, pfla:Pflav_002440, mhi:Mhar_0725, gbe:GbCGDNIH1_0956, sti:Sthe_2806, lch:Lcho_0718, hoh:Hoch_5279, gbh:GbCGDNIH2_2092

Subsystem: Benzoate degradation